A KEGG organism pathway
Organism: Basfia succiniciproducens (Prokaryotes > Bacteria > other Gammaproteobacteria > Basfia)
The steps and any description are KEGG's general ones. This genome's genes are matched to them by orthology.

## Reaction sequence 1 (genes listed for only part of it)
1. Sulfate => Adenylyl sulfate. ATP + Sulfate <=> Diphosphate + Adenylyl sulfate (R00529, EC 2.7.7.4). Catalysed by sulfate adenylyltransferase subunit 1: A4G13_03895; sulfate adenylyltransferase subunit 2: A4G13_03900.
2. Adenylyl sulfate => 3'-Phosphoadenylyl sulfate. Reaction R00509. No gene is listed for this step.
3. 3'-Phosphoadenylyl sulfate => Sulfite. Thioredoxin + 3'-Phosphoadenylyl sulfate <=> Thioredoxin disulfide + Sulfite + Adenosine 3',5'-bisphosphate (R02021, EC 1.8.4.8). Catalysed by phosphoadenosine phosphosulfate reductase: A4G13_03905.
4. Sulfite => Hydrogen sulfide. Hydrogen sulfide + 3 NADP+ + 3 H2O <=> Sulfite + 3 NADPH + 3 H+ (R00858, EC 1.8.1.2). Catalysed by sulfite reductase (NADPH) flavoprotein alpha-component: A4G13_03890; sulfite reductase (NADPH) hemoprotein beta-component: A4G13_03885.

## Further reactions
Hydrogen sulfide => L-Cysteine. O-Acetyl-L-serine + Hydrogen sulfide <=> L-Cysteine + Acetate (R00897, EC 2.5.1.47). Catalysed by cysteine synthase: A4G13_06175.

The pathway described above: Sulfur cycle - Basfia succiniciproducens
KEGG pathway bsun01320
Class: Pathway map

Sulfur is one of the six most common chemical elements CHNOPS that constitute living organisms. This map shows a biogeochemical cycle of sulfur compounds and how different microorganisms are responsible for chemical transformations under different environments including atmospheric, hydrospheric and lithospheric environments. Details of chemical reactions and responsible enzymes are shown in map00920 for Sulfur metabolism. Here chemical transformations are represented by KEGG modules, including sulfur reduction from elemental sulfur to hydrogen sulfide by sulfur-reducing bacteria and archaea, sulfide oxidation from hydrogen sulfide to elemental sulfur by sulfur-oxidizing phototrophs, sulfur oxidataion from thiosulfate to sulfate by sulfur-oxidizing chemotrophs, dissimilatory sulfate reduction by sulfate-reducing bacteria and archaea, and assimilatory sulfate reduction by both prokaryotes and eukaryotes excluding animals.

## Modules complete in this genome
Cysteine biosynthesis, serine => cysteine (M00021)
